One subsystem of SRR9220793.asm1 (Gibbons-Lab/2021_microbiome_course_data), a genome-scale metabolic model of an organism or community that the file does not name: 161 reactions and 29 genes.
The model file names no subsystems; reactions are grouped by the subsystem or pathway that their identifiers have in BiGG, VMH, KEGG or MetaCyc, so a group may be only a fragment of its pathway.

- 2-Acyl-sn-glycero-3-phosphoglycerol (n-C16:1) + Cis-hexadec-9-enoyl-[acyl-carrier protein] (n-C16:1) → Acyl carrier protein + Phosphatidylglycerol (dihexadec-9-enoyl, n-C16:1) in the cytosol. 2 acyl acyl carrier protein glycerophospho glycerol acyltransferase  n C160, encoded by k141_263_38.
- 2-Acyl-sn-glycero-3-phosphoethanolamine (n-C16:1) + Cis-hexadec-9-enoyl-[acyl-carrier protein] (n-C16:1) → Acyl carrier protein + Phosphatidylethanolamine (dihexadec-9enoyl, n-C16:1) in the cytosol. 2 acyl acyl carrier protein glycerophospho glycerol acyltransferase  n C160, encoded by k141_263_38.
- 2-Acyl-sn-glycero-3-phosphoethanolamine (n-C14:0) + ATP + Tetradecanoate (n-C14:0) → AMP + Phosphatidylethanolamine (ditetradecanoyl, n-C14:0) + Diphosphate in the cytosol. 2-acyl-glycerophospho-ethanolamine acyltransferase (n-C14:0), encoded by k141_263_37.
- 2-Acyl-sn-glycero-3-phosphoethanolamine (n-C16:0) + ATP + Hexadecanoate (n-C16:0) → AMP + Phosphatidylethanolamine (dihexadecanoyl, n-C16:0) + Diphosphate in the cytosol. 2-acyl-glycerophospho-ethanolamine acyltransferase (n-C16:0) (EC 2.3.1.40), encoded by k141_263_37.
- 2-Acyl-sn-glycero-3-phosphoethanolamine (n-C18:0) + ATP + Octadecanoate (n-C18:0) → AMP + Phosphatidylethanolamine (dioctadecanoyl, n-C18:0) + Diphosphate in the cytosol. 2-acyl-glycerophospho-ethanolamine acyltransferase (n-C18:0) (EC 2.3.1.40), encoded by k141_263_37.
- 2-Acyl-sn-glycero-3-phosphoethanolamine (n-C18:1) + ATP + Octadecenoate (n-C18:1) → AMP + Phosphatidylethanolamine (dioctadec-11-enoyl, n-C18:1) + Diphosphate in the cytosol. 2-acyl-glycerophospho-ethanolamine acyltransferase (n-C18:1), encoded by k141_263_37.
- 2-Acyl-sn-glycero-3-phosphoglycerol (n-C14:0) + ATP + Tetradecanoate (n-C14:0) → AMP + Phosphatidylglycerol (ditetradecanoyl, n-C14:0) + Diphosphate in the cytosol. 2-acyl-glycerophospho-glycerol acyltransferase (n-C14:0), encoded by k141_263_37.
- 2-Acyl-sn-glycero-3-phosphoglycerol (n-C16:0) + ATP + Hexadecanoate (n-C16:0) → AMP + Phosphatidylglycerol (dihexadecanoyl, n-C16:0) + Diphosphate in the cytosol. 2-acyl-glycerophospho-glycerol acyltransferase (n-C16:0), encoded by k141_263_37.
- 2-Acyl-sn-glycero-3-phosphoglycerol (n-C18:0) + ATP + Octadecanoate (n-C18:0) → AMP + Phosphatidylglycerol (dioctadecanoyl, n-C18:0) + Diphosphate in the cytosol. 2-acyl-glycerophospho-glycerol acyltransferase (n-C18:0), encoded by k141_263_37.
- 2-Acyl-sn-glycero-3-phosphoglycerol (n-C18:1) + ATP + Octadecenoate (n-C18:1) → AMP + Phosphatidylglycerol (dioctadec-11-enoyl, n-C18:1) + Diphosphate in the cytosol. 2-acyl-glycerophospho-glycerol acyltransferase (n-C18:1), encoded by k141_263_37.
- Dodecanoyl-ACP (n-C12:0ACP) + H+ + Phosphate → Acyl carrier protein + Dodecanoly-phosphate (n-C12:0) in the cytosol. Acyl-(acyl carrier protein):phosphate acyltransferase (C12:0), encoded by k141_206_55 or (k141_206_51 and k141_206_55).
- Dodecanoly-phosphate (n-C12:0) + Glycerol 3-phosphate → 1-dodecanoyl-sn-glycerol 3-phosphate + H+ + Phosphate in the cytosol. Acyl-phosphate:glycerol-3-phosphate acyltransferase (C12:0), encoded by k141_61_20.
- 1-dodecanoyl-sn-glycerol 3-phosphate + Dodecanoyl-ACP (n-C12:0ACP) → Acyl carrier protein + 1,2-didodecanoyl-sn-glycerol 3-phosphate in the cytosol. 1-tetradecanoyl-sn-glycerol 3-phosphate O-acyltransferase (n-C12:0) (EC 2.3.1.51), encoded by k141_221_2.
- CTP + H+ + 1,2-didodecanoyl-sn-glycerol 3-phosphate → CDP-1,2-didodecanoylglycerol + Diphosphate in the cytosol. CDP-diacylglycerol synthetase (n-C12:0) (EC 2.7.7.41), encoded by k141_39_41 or k141_3_3.
- CDP-1,2-didodecanoylglycerol + H2O → CMP + 2 H+ + 1,2-didodecanoyl-sn-glycerol 3-phosphate in the cytosol. CDP-Diacylglycerol pyrophostatase (n-C12:0) (EC 3.6.1.26), encoded by k141_7_20.
- H2O + 1,2-didodecanoyl-sn-glycerol 3-phosphate → 1,2-Diacyl-sn-glycerol (didodecanoyl, n-C12:0) + Phosphate in the cytosol. Phosphatidate phosphatase (n-C12:0), encoded by k141_11_24.
- 1,2-Diacyl-sn-glycerol (didodecanoyl, n-C12:0) + ATP → ADP + H+ + 1,2-didodecanoyl-sn-glycerol 3-phosphate in the cytosol. Diacylglycerol kinase (n-C12:0), encoded by k141_228_18.
- CDP-1,2-didodecanoylglycerol + Glycerol 3-phosphate → CMP + H+ + Phosphatidylglycerophosphate (didodecanoyl, n-C12:0) in the cytosol. Phosphatidylglycerol synthase (n-C12:0) (EC 2.7.8.5), encoded by k141_175_20.
- H2O + Phosphatidylglycerophosphate (didodecanoyl, n-C12:0) → Phosphatidylglycerol (didodecanoyl, n-C12:0) + Phosphate in the cytosol. Phosphatidylglycerol phosphate phosphatase (n-C14:0) (EC 3.1.3.27), encoded by k141_11_24 or k141_79_29.
- CDP-1,2-didodecanoylglycerol + L-Serine → CMP + H+ + Phosphatidylserine (didodecanoyl, n-C12:0) in the cytosol. Phosphatidylserine syntase (n-C12:0) (EC 2.7.8.8), encoded by k141_264_66.
- H+ + Phosphatidylserine (didodecanoyl, n-C12:0) → CO2 + Phosphatidylethanolamine (didodecanoyl, n-C12:0) in the cytosol. Phosphatidylserine decarboxylase (n-C12:0) (EC 4.1.1.65), encoded by k141_46_41.
- Dodecanoly-phosphate (n-C12:0) + H2O → Dodecanoate (n-C12:0) + 2 H+ + Phosphate in the cytosol. Acylphosphatase (C12:0), encoded by k141_206_158.
- 2-Acyl-sn-glycero-3-phosphoethanolamine (n-C12:0) + ATP + Dodecanoate (n-C12:0) → AMP + Phosphatidylethanolamine (didodecanoyl, n-C12:0) + Diphosphate in the cytosol. 2-acyl-glycerophospho-ethanolamine acyltransferase (n-C12:0), encoded by k141_263_37.
- 2-Acyl-sn-glycero-3-phosphoglycerol (n-C12:0) + ATP + Dodecanoate (n-C12:0) → AMP + Phosphatidylglycerol (didodecanoyl, n-C12:0) + Diphosphate in the cytosol. 2-acyl-glycerophospho-glycerol acyltransferase (n-C12:0), encoded by k141_263_37.
- H+ + Phosphate + Cis-tetradec-7-enoyl-[acyl-carrier protein] (n-C14:1) → Acyl carrier protein + Tetradecanoyl-phosphate (n-C14:1) in the cytosol. Acyl-(acyl carrier protein):phosphate acyltransferase (C14:1), encoded by k141_206_55 or (k141_206_51 and k141_206_55).
- Glycerol 3-phosphate + Tetradecanoyl-phosphate (n-C14:1) → 1-tetradec-7-enoyl-sn-glycerol 3-phosphate + H+ + Phosphate in the cytosol. Acyl-phosphate:glycerol-3-phosphate acyltransferase (C14:1), encoded by k141_61_20.
- 1-tetradec-7-enoyl-sn-glycerol 3-phosphate + Cis-tetradec-7-enoyl-[acyl-carrier protein] (n-C14:1) → Acyl carrier protein + 1,2-ditetradec-7-enoyl-sn-glycerol 3-phosphate in the cytosol. 1-tetradec-7-enoyl-sn-glycerol 3-phosphate O-acyltransferase (n-C14:1) (EC 2.3.1.51), encoded by k141_221_2.
- CTP + H+ + 1,2-ditetradec-7-enoyl-sn-glycerol 3-phosphate → CDP-1,2-ditetradec-7-enoylglycerol + Diphosphate in the cytosol. CDP-diacylglycerol synthetase (n-C14:1) (EC 2.7.7.41), encoded by k141_39_41 or k141_3_3.
- CDP-1,2-ditetradec-7-enoylglycerol + H2O → CMP + 2 H+ + 1,2-ditetradec-7-enoyl-sn-glycerol 3-phosphate in the cytosol. CDP-Diacylglycerol pyrophostatase (n-C14:1) (EC 3.6.1.26), encoded by k141_7_20.
- H2O + 1,2-ditetradec-7-enoyl-sn-glycerol 3-phosphate → 1,2-Diacyl-sn-glycerol (ditetradec-7-enoyl, n-C14:1) + Phosphate in the cytosol. Phosphatidate phosphatase (n-C14:1), encoded by k141_11_24.
- 1,2-Diacyl-sn-glycerol (ditetradec-7-enoyl, n-C14:1) + ATP → ADP + H+ + 1,2-ditetradec-7-enoyl-sn-glycerol 3-phosphate in the cytosol. Diacylglycerol kinase (n-C14:1), encoded by k141_228_18.
- CDP-1,2-ditetradec-7-enoylglycerol + Glycerol 3-phosphate → CMP + H+ + Phosphatidylglycerophosphate (ditetradec-7-enoyl, n-C14:1) in the cytosol. Phosphatidylglycerol synthase (n-C14:1), encoded by k141_175_20.
- H2O + Phosphatidylglycerophosphate (ditetradec-7-enoyl, n-C14:1) → Phosphatidylglycerol (ditetradec-7-enoyl, n-C14:1) + Phosphate in the cytosol. Phosphatidylglycerol phosphate phosphatase (n-C14:1), encoded by k141_11_24 or k141_79_29.
- CDP-1,2-ditetradec-7-enoylglycerol + L-Serine → CMP + H+ + Phosphatidylserine (ditetradec-7-enoyl, n-C14:1) in the cytosol. Phosphatidylserine syntase (n-C14:1), encoded by k141_264_66.
- H+ + Phosphatidylserine (ditetradec-7-enoyl, n-C14:1) → CO2 + Phosphatidylethanolamine (ditetradec-7-enoyl, n-C14:1) in the cytosol. Phosphatidylserine decarboxylase (n-C14:1), encoded by k141_46_41.
- H2O + Tetradecanoyl-phosphate (n-C14:1) → 2 H+ + Phosphate + Tetradecenoate (n-C14:1) in the cytosol. Acylphosphatase (C14:1), encoded by k141_206_158.
- 2-Acyl-sn-glycero-3-phosphoethanolamine (n-C14:1) + ATP + Tetradecenoate (n-C14:1) → AMP + Phosphatidylethanolamine (ditetradec-7-enoyl, n-C14:1) + Diphosphate in the cytosol. 2-acyl-glycerophospho-ethanolamine acyltransferase (n-C14:1), encoded by k141_263_37.
- 2-Acyl-sn-glycero-3-phosphoglycerol (n-C14:1) + ATP + Tetradecenoate (n-C14:1) → AMP + Phosphatidylglycerol (ditetradec-7-enoyl, n-C14:1) + Diphosphate in the cytosol. 2-acyl-glycerophospho-glycerol acyltransferase (n-C14:1), encoded by k141_263_37.
- H+ + Cis-hexadec-9-enoyl-[acyl-carrier protein] (n-C16:1) + Phosphate → Acyl carrier protein + Hexadecanoyl-phosphate (n-C16:1) in the cytosol. Acyl-(acyl carrier protein):phosphate acyltransferase (C16:1), encoded by k141_206_55 or (k141_206_51 and k141_206_55).
- Glycerol 3-phosphate + Hexadecanoyl-phosphate (n-C16:1) → 1-hexadec-9-enoyl-sn-glycerol 3-phosphate + H+ + Phosphate in the cytosol. Acyl-phosphate:glycerol-3-phosphate acyltransferase (C16:1), encoded by k141_61_20.
- 1-hexadec-9-enoyl-sn-glycerol 3-phosphate + Cis-hexadec-9-enoyl-[acyl-carrier protein] (n-C16:1) → Acyl carrier protein + 1,2-dihexadec-9-enoyl-sn-glycerol 3-phosphate in the cytosol. 1-hexadec-7-enoyl-sn-glycerol 3-phosphate O-acyltransferase (n-C16:1) (EC 2.3.1.51), encoded by k141_221_2.
- CTP + H+ + 1,2-dihexadec-9-enoyl-sn-glycerol 3-phosphate → CDP-1,2-dihexadec-9-enoylglycerol + Diphosphate in the cytosol. CDP-diacylglycerol synthetase (n-C16:1) (EC 2.7.7.41), encoded by k141_39_41 or k141_3_3.
- CDP-1,2-dihexadec-9-enoylglycerol + H2O → CMP + 2 H+ + 1,2-dihexadec-9-enoyl-sn-glycerol 3-phosphate in the cytosol. CDP-Diacylglycerol pyrophostatase (n-C16:1) (EC 3.6.1.26), encoded by k141_7_20.
- H2O + 1,2-dihexadec-9-enoyl-sn-glycerol 3-phosphate → 1,2-Diacyl-sn-glycerol (dihexadec-9-enoyl, n-C16:1) + Phosphate in the cytosol. Phosphatidate phosphatase (n-C16:1), encoded by k141_11_24.
- 1,2-Diacyl-sn-glycerol (dihexadec-9-enoyl, n-C16:1) + ATP → ADP + H+ + 1,2-dihexadec-9-enoyl-sn-glycerol 3-phosphate in the cytosol. Diacylglycerol kinase (n-C16:1), encoded by k141_228_18.
- CDP-1,2-dihexadec-9-enoylglycerol + Glycerol 3-phosphate → CMP + H+ + Phosphatidylglycerophosphate (dihexadec-9-enoyl, n-C16:1) in the cytosol. Phosphatidylglycerol synthase (n-C16:1) (EC 2.7.8.5), encoded by k141_175_20.
- H2O + Phosphatidylglycerophosphate (dihexadec-9-enoyl, n-C16:1) → Phosphatidylglycerol (dihexadec-9-enoyl, n-C16:1) + Phosphate in the cytosol. Phosphatidylglycerol phosphate phosphatase (n-C16:1) (EC 3.1.3.27), encoded by k141_11_24 or k141_79_29.
- CDP-1,2-dihexadec-9-enoylglycerol + L-Serine → CMP + H+ + Phosphatidylserine (dihexadec-9-enoyl, n-C16:1) in the cytosol. Phosphatidylserine syntase (n-C16:1) (EC 2.7.8.8), encoded by k141_264_66.
- H+ + Phosphatidylserine (dihexadec-9-enoyl, n-C16:1) → CO2 + Phosphatidylethanolamine (dihexadec-9enoyl, n-C16:1) in the cytosol. Phosphatidylserine decarboxylase (n-C16:1) (EC 4.1.1.65), encoded by k141_46_41.
- H2O + Hexadecanoyl-phosphate (n-C16:1) → 2 H+ + Hexadecenoate (n-C16:1) + Phosphate in the cytosol. Acylphosphatase (C16:1), encoded by k141_206_158.
- 2-Acyl-sn-glycero-3-phosphoethanolamine (n-C16:1) + ATP + Hexadecenoate (n-C16:1) → AMP + Phosphatidylethanolamine (dihexadec-9enoyl, n-C16:1) + Diphosphate in the cytosol. 2-acyl-glycerophospho-ethanolamine acyltransferase (n-C16:1), encoded by k141_263_37.
- 2-Acyl-sn-glycero-3-phosphoglycerol (n-C16:1) + ATP + Hexadecenoate (n-C16:1) → AMP + Phosphatidylglycerol (dihexadec-9-enoyl, n-C16:1) + Diphosphate in the cytosol. 2-acyl-glycerophospho-glycerol acyltransferase (n-C16:1), encoded by k141_263_37.
- Acetol cytosol + H+ + NADH → (R)-Propane-1,2-diol + NAD+ in the cytosol. Aldose reductase (acetol), encoded by k141_7_51.
- Sn-Glycero-3-phosphocholine + H2O → Choline + Glycerol 3-phosphate + H+ in the cytosol. Glycerophosphodiester phosphodiesterase (Glycerophosphocholine) (EC 3.1.4.2, 3.1.4.46), encoded by k141_106_53 or k141_185_107.
- Dodecanoyl-ACP (n-C12:0ACP) + Glycerol 3-phosphate → 1-dodecanoyl-sn-glycerol 3-phosphate + Acyl carrier protein in the cytosol. Glycerol-3-phosphate acyltransferase (C12:0) (EC 2.3.1.15), encoded by k141_206_55 or k141_228_17 or (k141_206_51 and k141_228_17).
- Glycerol 3-phosphate + Cis-tetradec-7-enoyl-[acyl-carrier protein] (n-C14:1) → 1-tetradec-7-enoyl-sn-glycerol 3-phosphate + Acyl carrier protein in the cytosol. Glycerol-3-phosphate acyltransferase (C14:1) (EC 2.3.1.15), encoded by k141_228_17 or (k141_206_51 and k141_228_17).
- Glycerol 3-phosphate + Cis-hexadec-9-enoyl-[acyl-carrier protein] (n-C16:1) → 1-hexadec-9-enoyl-sn-glycerol 3-phosphate + Acyl carrier protein in the cytosol. Glycerol-3-phosphate acyltransferase (C16:1) (EC 2.3.1.15), encoded by k141_206_55 or k141_228_17 or (k141_206_51 and k141_228_17).
- Dihydroxyacetone phosphate + H+ + NADH ⇌ Glycerol 3-phosphate + NAD+ in the cytosol. Glycerol 3 phosphate dehydrogenase  NAD (EC 1.1.1.8, 1.1.1.94), encoded by k141_199_55.
- Glycerol 3-phosphate + Menaquinone 7 → Dihydroxyacetone phosphate + Menaquinol 7 in the cytosol. Glycerol 3 phosphate dehydrogenase  menaquinone 7, encoded by k141_185_83.
- CDP-1,2-ditetradecanoylglycerol + Glycerol 3-phosphate → CMP + H+ + Phosphatidylglycerophosphate (ditetradecanoyl, n-C14:0) in the cytosol. Phosphatidylglycerol synthase (n-C14:0), encoded by k141_175_20.
- H2O + Phosphatidylglycerophosphate (ditetradecanoyl, n-C14:0) → Phosphatidylglycerol (ditetradecanoyl, n-C14:0) + Phosphate in the cytosol. Phosphatidylglycerol phosphate phosphatase (n-C14:0), encoded by k141_11_24 or k141_79_29.
- CDP-1,2-dihexadecanoylglycerol + Glycerol 3-phosphate → CMP + H+ + Phosphatidylglycerophosphate (dihexadecanoyl, n-C16:0) in the cytosol. Phosphatidylglycerol synthase (n-C16:0) (EC 2.7.8.5), encoded by k141_175_20.
- H2O + Phosphatidylglycerophosphate (dihexadecanoyl, n-C16:0) → Phosphatidylglycerol (dihexadecanoyl, n-C16:0) + Phosphate in the cytosol. Phosphatidylglycerol phosphate phosphatase (n-C16:0) (EC 3.1.3.27), encoded by k141_11_24 or k141_79_29.
- CDP-1,2-dioctadecanoylglycerol + Glycerol 3-phosphate → CMP + H+ + Phosphatidylglycerophosphate (dioctadecanoyl, n-C18:0) in the cytosol. Phosphatidylglycerol synthase (n-C18:0) (EC 2.7.8.5), encoded by k141_175_20.
- H2O + Phosphatidylglycerophosphate (dioctadecanoyl, n-C18:0) → Phosphatidylglycerol (dioctadecanoyl, n-C18:0) + Phosphate in the cytosol. Phosphatidylglycerol phosphate phosphatase (n-C18:0) (EC 3.1.3.27), encoded by k141_11_24 or k141_79_29.
- CDP-1,2-dioctadec-11-enoylglycerol + Glycerol 3-phosphate → CMP + H+ + Phosphatidylglycerophosphate (dioctadec-11-enoyl, n-C18:1) in the cytosol. Phosphatidylglycerol synthase (n-C18:1) (EC 2.7.8.5), encoded by k141_175_20.
- H2O + Phosphatidylglycerophosphate (dioctadec-11-enoyl, n-C18:1) → Phosphatidylglycerol (dioctadec-11-enoyl, n-C18:1) + Phosphate in the cytosol. Phosphatidylglycerol phosphate phosphatase (n-C18:1) (EC 3.1.3.27), encoded by k141_11_24 or k141_79_29.
- Sn-Glycero-3-phosphocholine + H2O → Choline + Glycerol 3-phosphate + H+ in the periplasm. Glycerophosphodiester phosphodiesterase (Glycerophosphocholine) (EC 3.1.4.2, 3.1.4.46), encoded by k141_106_53.
- Glycerophosphoserine + H2O → Glycerol 3-phosphate + H+ + L-Serine in the cytosol. Glycerophosphodiester phosphodiesterase (Glycerophosphoserine) (EC 3.1.4.46), encoded by k141_106_53 or k141_185_107.
- Glycerophosphoserine + H2O → Glycerol 3-phosphate + H+ + L-Serine in the periplasm. Glycerophosphodiester phosphodiesterase (Glycerophosphoserine) (EC 3.1.4.46), encoded by k141_106_53.
- Sn-Glycero-3-phospho-1-inositol + H2O → Glycerol 3-phosphate + H+ + Myo-Inositol in the cytosol. Glycerophosphodiester phosphodiesterase (Glycerophosphoinositol) (EC 3.1.4.44), encoded by k141_106_53 or k141_185_107.
- Sn-Glycero-3-phospho-1-inositol + H2O → Glycerol 3-phosphate + H+ + Myo-Inositol in the periplasm. Glycerophosphodiester phosphodiesterase (Glycerophosphoinositol) (EC 3.1.4.44), encoded by k141_106_53.
- 2-dodecanoyl-sn-glycerol 3-phosphate + H2O → Dodecanoate (n-C12:0) + Glycerol 3-phosphate + 2 H+ in the cytosol. Lysophospholipase L2 (2-acylglycerophosphotidate, n-C12:0) (EC 3.1.1.5), encoded by k141_103_57.
- 2-tetradec-7-enoyl-sn-glycerol 3-phosphate + H2O → Glycerol 3-phosphate + 2 H+ + Tetradecenoate (n-C14:1) in the cytosol. Lysophospholipase L2 (2-acylglycerophosphotidate, n-C14:1) (EC 3.1.1.5), encoded by k141_103_57.
- 2-hexadec-9-enoyl-sn-glycerol 3-phosphate + H2O → Glycerol 3-phosphate + 2 H+ + Hexadecenoate (n-C16:1) in the cytosol. Lysophospholipase L2 (2-acylglycerophosphotidate, n-C16:1), encoded by k141_103_57.
- 2-Acyl-sn-glycero-3-phosphoethanolamine (n-C12:0) + H2O → Dodecanoate (n-C12:0) + Sn-Glycero-3-phosphoethanolamine + H+ in the cytosol. Lysophospholipase L2 (2-acylglycerophosphoethanolamine, n-C12:0), encoded by k141_103_57.
- Sn-Glycero-3-phosphoethanolamine + H2O → Ethanolamine + Glycerol 3-phosphate + H+ in the cytosol. Glycerophosphodiester phosphodiesterase (Glycerophosphoethanolamine) (EC 3.1.4.2, 3.1.4.46), encoded by k141_106_53 or k141_185_107.
- 2-Acyl-sn-glycero-3-phosphoethanolamine (n-C14:1) + H2O → Sn-Glycero-3-phosphoethanolamine + H+ + Tetradecenoate (n-C14:1) in the cytosol. Lysophospholipase L2 (2-acylglycerophosphoethanolamine, n-C14:1), encoded by k141_103_57.
- 2-Acyl-sn-glycero-3-phosphoethanolamine (n-C16:1) + H2O → Sn-Glycero-3-phosphoethanolamine + H+ + Hexadecenoate (n-C16:1) in the cytosol. Lysophospholipase L2 (2-acylglycerophosphoethanolamine, n-C16:1), encoded by k141_103_57.
- 2-Acyl-sn-glycero-3-phosphoglycerol (n-C12:0) + H2O → Dodecanoate (n-C12:0) + Glycerophosphoglycerol + H+ in the cytosol. Lysophospholipase L2 (2-acylglycerophosphoglycerol, n-C12:0), encoded by k141_103_57.
- Glycerophosphoglycerol + H2O → Glycerol 3-phosphate + Glycerol + H+ in the cytosol. Glycerophosphodiester phosphodiesterase (Glycerophosphoglycerol) (EC 3.1.4.46), encoded by k141_106_53 or k141_185_107.
- 2-Acyl-sn-glycero-3-phosphoglycerol (n-C14:1) + H2O → Glycerophosphoglycerol + H+ + Tetradecenoate (n-C14:1) in the cytosol. Lysophospholipase L2 (2-acylglycerophosphoglycerol, n-C14:1), encoded by k141_103_57.
- 2-Acyl-sn-glycero-3-phosphoglycerol (n-C16:1) + H2O → Glycerophosphoglycerol + H+ + Hexadecenoate (n-C16:1) in the cytosol. Lysophospholipase L2 (2-acylglycerophosphoglycerol, n-C16:1), encoded by k141_103_57.
- H2O + Phosphatidylglycerophosphate (didodecanoyl, n-C12:0) → Phosphatidylglycerol (didodecanoyl, n-C12:0) + Phosphate in the periplasm. Phosphatidylglycerol phosphate phosphatase (periplasm, n-C14:0) (EC 3.1.3.27), encoded by k141_11_24 or k141_79_29.
- 2 Phosphatidylglycerol (didodecanoyl, n-C12:0) ⇌ Cardiolipin (tetradodecanoyl, n-C12:0) + Glycerol in the periplasm. Cardiolipin synthase (periplasmic, n-C12:0), encoded by k141_206_99 or k141_20_37 or k141_251_41.
- Cardiolipin (tetradodecanoyl, n-C12:0) + H2O → H+ + 1,2-didodecanoyl-sn-glycerol 3-phosphate + Phosphatidylglycerol (didodecanoyl, n-C12:0) in the periplasm. Cardiolipin hydrolase (periplasm, n-C12:0), no gene assigned.
- H2O + 1,2-didodecanoyl-sn-glycerol 3-phosphate → 2-dodecanoyl-sn-glycerol 3-phosphate + Dodecanoate (n-C12:0) in the periplasm. Phospholipase A1 (phosphatidate, n-C12:0) (periplasm) (EC 3.1.1.32), encoded by k141_103_53.
- H2O + 1,2-didodecanoyl-sn-glycerol 3-phosphate → 1-dodecanoyl-sn-glycerol 3-phosphate + Dodecanoate (n-C12:0) + H+ in the periplasm. Phospholipase A2 (phosphatidate, n-C12:0) (periplasm) (EC 3.1.1.4), encoded by k141_103_53.
- 1-dodecanoyl-sn-glycerol 3-phosphate + H2O → Dodecanoate (n-C12:0) + Glycerol 3-phosphate + H+ in the periplasm. Lysophospholipase L1 (2-acylglycerophosphotidate, n-C12:0) (periplasm) (EC 3.1.1.5), encoded by k141_244_14.
- H2O + Phosphatidylglycerol (didodecanoyl, n-C12:0) → 2-Acyl-sn-glycero-3-phosphoglycerol (n-C12:0) + Dodecanoate (n-C12:0) + H+ in the periplasm. Phospholipase A1 (phosphatidylglycerol, n-C12:0) (periplasm), encoded by k141_103_53.
- H2O + Phosphatidylglycerol (didodecanoyl, n-C12:0) → 1-Acyl-sn-glycero-3-phosphoglycerol (n-C12:0) + Dodecanoate (n-C12:0) + H+ in the periplasm. Phospholipase A2 (phosphatidylglycerol, n-C12:0) (periplasm), encoded by k141_103_53.
- 1-Acyl-sn-glycero-3-phosphoglycerol (n-C12:0) + H2O → Dodecanoate (n-C12:0) + Glycerophosphoglycerol + H+ in the periplasm. Lysophospholipase L1 (2-acylglycerophosphoglycerol, n-C12:0) (periplasm), encoded by k141_244_14.
- Glycerophosphoglycerol + H2O → Glycerol 3-phosphate + Glycerol + H+ in the periplasm. Glycerophosphodiester phosphodiesterase (Glycerophosphoglycerol) (EC 3.1.4.46), encoded by k141_106_53.
- 2 Phosphatidylglycerol (ditetradecanoyl, n-C14:0) ⇌ Cardiolipin (tetratetradecanoyl, n-C14:0) + Glycerol in the periplasm. Cardiolipin synthase (periplasmic, n-C14:0), encoded by k141_206_99 or k141_20_37 or k141_251_41.
- Cardiolipin (tetratetradecanoyl, n-C14:0) + H2O → H+ + 1,2-ditetradecanoyl-sn-glycerol 3-phosphate + Phosphatidylglycerol (ditetradecanoyl, n-C14:0) in the periplasm. Cardiolipin hydrolase (periplasm, n-C14:0), no gene assigned.
- H2O + 1,2-ditetradecanoyl-sn-glycerol 3-phosphate → 1,2-Diacyl-sn-glycerol (ditetradecanoyl, n-C14:0) + Phosphate in the periplasm. Phosphatidate phosphatase (periplasmic, n-C14:0), encoded by k141_11_24.
- H2O + Phosphatidylglycerol (ditetradecanoyl, n-C14:0) → 2-Acyl-sn-glycero-3-phosphoglycerol (n-C14:0) + H+ + Tetradecanoate (n-C14:0) in the periplasm. Phospholipase A1 (phosphatidylglycerol, n-C14:0) (periplasm), encoded by k141_103_53.
- 2 Phosphatidylglycerol (ditetradec-7-enoyl, n-C14:1) ⇌ Cardiolipin (tetratetradec-7-enoyl, n-C14:1) + Glycerol in the periplasm. Cardiolipin synthase (periplasmic, n-C14:1), encoded by k141_206_99 or k141_20_37 or k141_251_41.
- Cardiolipin (tetratetradec-7-enoyl, n-C14:1) + H2O → H+ + 1,2-ditetradec-7-enoyl-sn-glycerol 3-phosphate + Phosphatidylglycerol (ditetradec-7-enoyl, n-C14:1) in the periplasm. Cardiolipin hydrolase (periplasm, n-C14:1), no gene assigned.
- H2O + 1,2-ditetradec-7-enoyl-sn-glycerol 3-phosphate → 2-tetradec-7-enoyl-sn-glycerol 3-phosphate + Tetradecenoate (n-C14:1) in the periplasm. Phospholipase A1 (phosphatidate, n-C14:1) (periplasm) (EC 3.1.1.32), encoded by k141_103_53.
- H2O + 1,2-ditetradec-7-enoyl-sn-glycerol 3-phosphate → 1-tetradec-7-enoyl-sn-glycerol 3-phosphate + H+ + Tetradecenoate (n-C14:1) in the periplasm. Phospholipase A2 (phosphatidate, n-C14:1) (periplasm) (EC 3.1.1.4), encoded by k141_103_53.
- 1-tetradec-7-enoyl-sn-glycerol 3-phosphate + H2O → Glycerol 3-phosphate + H+ + Tetradecenoate (n-C14:1) in the periplasm. Lysophospholipase L1 (2-acylglycerophosphotidate, n-C14:1) (periplasm) (EC 3.1.1.5), encoded by k141_244_14.
- H2O + Phosphatidylglycerol (ditetradec-7-enoyl, n-C14:1) → 2-Acyl-sn-glycero-3-phosphoglycerol (n-C14:1) + H+ + Tetradecenoate (n-C14:1) in the periplasm. Phospholipase A1 (phosphatidylglycerol, n-C14:1) (periplasm), encoded by k141_103_53.
- H2O + Phosphatidylglycerol (ditetradec-7-enoyl, n-C14:1) → 1-Acyl-sn-glycero-3-phosphoglycerol (n-C14:1) + H+ + Tetradecenoate (n-C14:1) in the periplasm. Phospholipase A2 (phosphatidylglycerol, n-C14:1) (periplasm), encoded by k141_103_53.
- 1-Acyl-sn-glycero-3-phosphoglycerol (n-C14:1) + H2O → Glycerophosphoglycerol + H+ + Tetradecenoate (n-C14:1) in the periplasm. Lysophospholipase L1 (2-acylglycerophosphoglycerol, n-C14:1) (periplasm), encoded by k141_244_14.
- 2 Phosphatidylglycerol (dihexadecanoyl, n-C16:0) ⇌ Cardiolipin (tetrahexadecanoyl, n-C16:0) + Glycerol in the periplasm. Cardiolipin synthase (periplasmic, n-C16:0), encoded by k141_206_99 or k141_20_37 or k141_251_41.
- Cardiolipin (tetrahexadecanoyl, n-C16:0) + H2O → H+ + 1,2-dihexadecanoyl-sn-glycerol 3-phosphate + Phosphatidylglycerol (dihexadecanoyl, n-C16:0) in the periplasm. Cardiolipin hydrolase (periplasm, n-C16:0), no gene assigned.
- H2O + 1,2-dihexadecanoyl-sn-glycerol 3-phosphate → 1,2-Diacyl-sn-glycerol (dihexadecanoyl, n-C16:0) + Phosphate in the periplasm. Phosphatidate phosphatase (periplasmic, n-C16:0) (EC 3.1.3.4), encoded by k141_11_24.
- H2O + Phosphatidylglycerol (dihexadecanoyl, n-C16:0) → 2-Acyl-sn-glycero-3-phosphoglycerol (n-C16:0) + H+ + Hexadecanoate (n-C16:0) in the periplasm. Phospholipase A1 (phosphatidylglycerol, n-C16:0) (periplasm), encoded by k141_103_53.
- 2 Phosphatidylglycerol (dihexadec-9-enoyl, n-C16:1) ⇌ Cardiolipin (tetrahexadec-9-enoyl, n-C16:1) + Glycerol in the periplasm. Cardiolipin synthase (periplasmic, n-C16:1), encoded by k141_206_99 or k141_20_37 or k141_251_41.
- Cardiolipin (tetrahexadec-9-enoyl, n-C16:1) + H2O → H+ + 1,2-dihexadec-9-enoyl-sn-glycerol 3-phosphate + Phosphatidylglycerol (dihexadec-9-enoyl, n-C16:1) in the periplasm. Cardiolipin hydrolase (periplasm, n-C16:1), no gene assigned.
- H2O + 1,2-dihexadec-9-enoyl-sn-glycerol 3-phosphate → 2-hexadec-9-enoyl-sn-glycerol 3-phosphate + Hexadecenoate (n-C16:1) in the periplasm. Phospholipase A1 (phosphatidate, n-C16:1) (periplasm), encoded by k141_103_53.
- H2O + 1,2-dihexadec-9-enoyl-sn-glycerol 3-phosphate → 1-hexadec-9-enoyl-sn-glycerol 3-phosphate + H+ + Hexadecenoate (n-C16:1) in the periplasm. Phospholipase A2 (phosphatidate, n-C16:1) (periplasm), encoded by k141_103_53.
- 1-hexadec-9-enoyl-sn-glycerol 3-phosphate + H2O → Glycerol 3-phosphate + H+ + Hexadecenoate (n-C16:1) in the periplasm. Lysophospholipase L1 (2-acylglycerophosphotidate, n-C16:1) (periplasm), encoded by k141_244_14.
- H2O + Phosphatidylglycerol (dihexadec-9-enoyl, n-C16:1) → 2-Acyl-sn-glycero-3-phosphoglycerol (n-C16:1) + H+ + Hexadecenoate (n-C16:1) in the periplasm. Phospholipase A1 (phosphatidylglycerol, n-C16:1) (periplasm), encoded by k141_103_53.
- H2O + Phosphatidylglycerol (dihexadec-9-enoyl, n-C16:1) → 1-Acyl-sn-glycero-3-phosphoglycerol (n-C16:1) + H+ + Hexadecenoate (n-C16:1) in the periplasm. Phospholipase A2 (phosphatidylglycerol, n-C16:1) (periplasm), encoded by k141_103_53.
- 1-Acyl-sn-glycero-3-phosphoglycerol (n-C16:1) + H2O → Glycerophosphoglycerol + H+ + Hexadecenoate (n-C16:1) in the periplasm. Lysophospholipase L1 (2-acylglycerophosphoglycerol, n-C16:1) (periplasm), encoded by k141_244_14.
- 2 Phosphatidylglycerol (dioctadecanoyl, n-C18:0) ⇌ Cardiolipin (tetraoctadecanoyl, n-C18:0) + Glycerol in the periplasm. Cardiolipin synthase (periplasmic, n-C18:0), encoded by k141_206_99 or k141_20_37 or k141_251_41.
- Cardiolipin (tetraoctadecanoyl, n-C18:0) + H2O → H+ + 1,2-dioctadecanoyl-sn-glycerol 3-phosphate + Phosphatidylglycerol (dioctadecanoyl, n-C18:0) in the periplasm. Cardiolipin hydrolase (periplasm, n-C18:0), no gene assigned.
- H2O + 1,2-dioctadecanoyl-sn-glycerol 3-phosphate → 1,2-Diacyl-sn-glycerol (dioctadecanoyl, n-C18:0) + Phosphate in the periplasm. Phosphatidate phosphatase (periplasmic, n-C18:0), encoded by k141_11_24.
- H2O + Phosphatidylglycerol (dioctadecanoyl, n-C18:0) → 2-Acyl-sn-glycero-3-phosphoglycerol (n-C18:0) + H+ + Octadecanoate (n-C18:0) in the periplasm. Phospholipase A1 (phosphatidylglycerol, n-C18:0) (periplasm), encoded by k141_103_53.
- 2 Phosphatidylglycerol (dioctadec-11-enoyl, n-C18:1) ⇌ Cardiolipin (tetraoctadec-11-enoyl, n-C18:1) + Glycerol in the periplasm. Cardiolipin synthase (periplasmic, n-C18:1), encoded by k141_206_99 or k141_20_37 or k141_251_41.
- Cardiolipin (tetraoctadec-11-enoyl, n-C18:1) + H2O → H+ + 1,2-dioctadec-11-enoyl-sn-glycerol 3-phosphate + Phosphatidylglycerol (dioctadec-11-enoyl, n-C18:1) in the periplasm. Cardiolipin hydrolase (periplasm, n-C18:1), no gene assigned.
- H2O + 1,2-dioctadec-11-enoyl-sn-glycerol 3-phosphate → 1,2-Diacyl-sn-glycerol (dioctadec-11-enoyl, n-C18:1) + Phosphate in the periplasm. Phosphatidate phosphatase (periplasmic, n-C18:1), encoded by k141_11_24.
- H2O + Phosphatidylglycerol (dioctadec-11-enoyl, n-C18:1) → 2-Acyl-sn-glycero-3-phosphoglycerol (n-C18:1) + H+ + Octadecenoate (n-C18:1) in the periplasm. Phospholipase A1 (phosphatidylglycerol, n-C18:1) (periplasm), encoded by k141_103_53.
- H2O + Phosphatidylglycerophosphate (ditetradecanoyl, n-C14:0) → Phosphatidylglycerol (ditetradecanoyl, n-C14:0) + Phosphate in the periplasm. Phosphatidylglycerol phosphate phosphatase (periplasm, n-C14:0), encoded by k141_11_24 or k141_79_29.
- H2O + Phosphatidylglycerophosphate (ditetradec-7-enoyl, n-C14:1) → Phosphatidylglycerol (ditetradec-7-enoyl, n-C14:1) + Phosphate in the periplasm. Phosphatidylglycerol phosphate phosphatase (periplasm, n-C14:1), encoded by k141_11_24 or k141_79_29.
- H2O + Phosphatidylglycerophosphate (dihexadecanoyl, n-C16:0) → Phosphatidylglycerol (dihexadecanoyl, n-C16:0) + Phosphate in the periplasm. Phosphatidylglycerol phosphate phosphatase (periplasm, n-C16:0) (EC 3.1.3.27), encoded by k141_11_24 or k141_79_29.
- H2O + Phosphatidylglycerophosphate (dihexadec-9-enoyl, n-C16:1) → Phosphatidylglycerol (dihexadec-9-enoyl, n-C16:1) + Phosphate in the periplasm. Phosphatidylglycerol phosphate phosphatase (periplasm, n-C16:1) (EC 3.1.3.27), encoded by k141_11_24 or k141_79_29.
- H2O + Phosphatidylglycerophosphate (dioctadecanoyl, n-C18:0) → Phosphatidylglycerol (dioctadecanoyl, n-C18:0) + Phosphate in the periplasm. Phosphatidylglycerol phosphate phosphatase (periplasm, n-C18:0) (EC 3.1.3.27), encoded by k141_11_24 or k141_79_29.
- H2O + Phosphatidylglycerophosphate (dioctadec-11-enoyl, n-C18:1) → Phosphatidylglycerol (dioctadec-11-enoyl, n-C18:1) + Phosphate in the periplasm. Phosphatidylglycerol phosphate phosphatase (periplasm, n-C18:1) (EC 3.1.3.27), encoded by k141_11_24 or k141_79_29.
- H2O + Phosphatidylethanolamine (didodecanoyl, n-C12:0) → 2-Acyl-sn-glycero-3-phosphoethanolamine (n-C12:0) + Dodecanoate (n-C12:0) + H+ in the periplasm. Phospholipase A1 (phosphatidylethanolamine, n-C12:0) (periplasm), encoded by k141_103_53.
- H2O + Phosphatidylethanolamine (ditetradecanoyl, n-C14:0) → 2-Acyl-sn-glycero-3-phosphoethanolamine (n-C14:0) + H+ + Tetradecanoate (n-C14:0) in the periplasm. Phospholipase A1 (phosphatidylethanolamine, n-C14:0) (periplasm), encoded by k141_103_53.
- H2O + Phosphatidylethanolamine (ditetradec-7-enoyl, n-C14:1) → 2-Acyl-sn-glycero-3-phosphoethanolamine (n-C14:1) + H+ + Tetradecenoate (n-C14:1) in the periplasm. Phospholipase A1 (phosphatidylethanolamine, n-C14:1) (periplasm), encoded by k141_103_53.
- H2O + Phosphatidylethanolamine (dihexadecanoyl, n-C16:0) → 2-Acyl-sn-glycero-3-phosphoethanolamine (n-C16:0) + H+ + Hexadecanoate (n-C16:0) in the periplasm. Phospholipase A1 (phosphatidylethanolamine, n-C16:0) (periplasm) (EC 3.1.1.32), encoded by k141_103_53.
- H2O + Phosphatidylethanolamine (dihexadec-9enoyl, n-C16:1) → 2-Acyl-sn-glycero-3-phosphoethanolamine (n-C16:1) + H+ + Hexadecenoate (n-C16:1) in the periplasm. Phospholipase A1 (phosphatidylethanolamine, n-C16:1) (periplasm), encoded by k141_103_53.
- H2O + Phosphatidylethanolamine (dioctadecanoyl, n-C18:0) → 2-Acyl-sn-glycero-3-phosphoethanolamine (n-C18:0) + H+ + Octadecanoate (n-C18:0) in the periplasm. Phospholipase A1 (phosphatidylethanolamine, n-C18:0) (periplasm) (EC 3.1.1.32), encoded by k141_103_53.
- H2O + Phosphatidylethanolamine (dioctadec-11-enoyl, n-C18:1) → 2-Acyl-sn-glycero-3-phosphoethanolamine (n-C18:1) + H+ + Octadecenoate (n-C18:1) in the periplasm. Phospholipase A1 (phosphatidylethanolamine, n-C18:1) (periplasm), encoded by k141_103_53.
- H2O + Phosphatidylethanolamine (didodecanoyl, n-C12:0) → 1-Acyl-sn-glycero-3-phosphoethanolamine (n-C12:0) + Dodecanoate (n-C12:0) + H+ in the periplasm. Phospholipase A2 (phosphatidylethanolamine, n-C12:0) (periplasm), encoded by k141_103_53.
- 1-Acyl-sn-glycero-3-phosphoethanolamine (n-C12:0) + H2O → Dodecanoate (n-C12:0) + Sn-Glycero-3-phosphoethanolamine + H+ in the periplasm. Lysophospholipase L1 (2-acylglycerophosphoethanolamine, n-C12:0) (periplasm), encoded by k141_244_14.
- Sn-Glycero-3-phosphoethanolamine + H2O → Ethanolamine + Glycerol 3-phosphate + H+ in the periplasm. Glycerophosphodiester phosphodiesterase (Glycerophosphoethanolamine) (EC 3.1.4.2, 3.1.4.46), encoded by k141_106_53.
- H2O + Phosphatidylethanolamine (ditetradec-7-enoyl, n-C14:1) → 1-Acyl-sn-glycero-3-phosphoethanolamine (n-C14:1) + H+ + Tetradecenoate (n-C14:1) in the periplasm. Phospholipase A2 (phosphatidylethanolamine, n-C14:1) (periplasm), encoded by k141_103_53.
- 1-Acyl-sn-glycero-3-phosphoethanolamine (n-C14:1) + H2O → Sn-Glycero-3-phosphoethanolamine + H+ + Tetradecenoate (n-C14:1) in the periplasm. Lysophospholipase L1 (2-acylglycerophosphoethanolamine, n-C14:1) (periplasm), encoded by k141_244_14.
- H2O + Phosphatidylethanolamine (dihexadec-9enoyl, n-C16:1) → 1-Acyl-sn-glycero-3-phosphoethanolamine (n-C16:1) + H+ + Hexadecenoate (n-C16:1) in the periplasm. Phospholipase A2 (phosphatidylethanolamine, n-C16:1) (periplasm), encoded by k141_103_53.
- 1-Acyl-sn-glycero-3-phosphoethanolamine (n-C16:1) + H2O → Sn-Glycero-3-phosphoethanolamine + H+ + Hexadecenoate (n-C16:1) in the periplasm. Lysophospholipase L1 (2-acylglycerophosphoethanolamine, n-C16:1) (periplasm), encoded by k141_244_14.
- CDP-1,2-ditetradecanoylglycerol + H2O → CMP + 2 H+ + 1,2-ditetradecanoyl-sn-glycerol 3-phosphate in the cytosol. CDP-Diacylglycerol pyrophostatase (n-C14:0) (EC 3.6.1.26), encoded by k141_7_20.
- CTP + H+ + 1,2-ditetradecanoyl-sn-glycerol 3-phosphate → CDP-1,2-ditetradecanoylglycerol + Diphosphate in the cytosol. CDP-diacylglycerol synthetase (n-C14:0) (EC 2.7.7.41), encoded by k141_39_41 or k141_3_3.
- H2O + 1,2-ditetradecanoyl-sn-glycerol 3-phosphate → 1,2-Diacyl-sn-glycerol (ditetradecanoyl, n-C14:0) + Phosphate in the cytosol. Phosphatidate phosphatase (n-C14:0), encoded by k141_11_24.
- 1,2-Diacyl-sn-glycerol (ditetradecanoyl, n-C14:0) + ATP → ADP + H+ + 1,2-ditetradecanoyl-sn-glycerol 3-phosphate in the cytosol. Diacylglycerol kinase (n-C14:0), encoded by k141_228_18.
- CDP-1,2-dihexadecanoylglycerol + H2O → CMP + 2 H+ + 1,2-dihexadecanoyl-sn-glycerol 3-phosphate in the cytosol. CDP-Diacylglycerol pyrophostatase (n-C16:0) (EC 3.6.1.26), encoded by k141_7_20.
- CTP + H+ + 1,2-dihexadecanoyl-sn-glycerol 3-phosphate → CDP-1,2-dihexadecanoylglycerol + Diphosphate in the cytosol. CDP-diacylglycerol synthetase (n-C16:0) (EC 2.7.7.41), encoded by k141_39_41 or k141_3_3.
- H2O + 1,2-dihexadecanoyl-sn-glycerol 3-phosphate → 1,2-Diacyl-sn-glycerol (dihexadecanoyl, n-C16:0) + Phosphate in the cytosol. Phosphatidate phosphatase (n-C16:0) (EC 3.1.3.4), encoded by k141_11_24.
- 1,2-Diacyl-sn-glycerol (dihexadecanoyl, n-C16:0) + ATP → ADP + H+ + 1,2-dihexadecanoyl-sn-glycerol 3-phosphate in the cytosol. Diacylglycerol kinase (n-C16:0) (EC 2.7.1.107), encoded by k141_178_5 or k141_228_18.
- CDP-1,2-dioctadecanoylglycerol + H2O → CMP + 2 H+ + 1,2-dioctadecanoyl-sn-glycerol 3-phosphate in the cytosol. CDP-Diacylglycerol pyrophostatase (n-C18:0) (EC 3.6.1.26), encoded by k141_7_20.
- CTP + H+ + 1,2-dioctadecanoyl-sn-glycerol 3-phosphate → CDP-1,2-dioctadecanoylglycerol + Diphosphate in the cytosol. CDP-diacylglycerol synthetase (n-C18:0) (EC 2.7.7.41), encoded by k141_39_41 or k141_3_3.
- H2O + 1,2-dioctadecanoyl-sn-glycerol 3-phosphate → 1,2-Diacyl-sn-glycerol (dioctadecanoyl, n-C18:0) + Phosphate in the cytosol. Phosphatidate phosphatase (n-C18:0), encoded by k141_11_24.
- 1,2-Diacyl-sn-glycerol (dioctadecanoyl, n-C18:0) + ATP → ADP + H+ + 1,2-dioctadecanoyl-sn-glycerol 3-phosphate in the cytosol. Diacylglycerol kinase (n-C18:0), encoded by k141_228_18.
- CDP-1,2-dioctadec-11-enoylglycerol + H2O → CMP + 2 H+ + 1,2-dioctadec-11-enoyl-sn-glycerol 3-phosphate in the cytosol. CDP-Diacylglycerol pyrophostatase (n-C18:1) (EC 3.6.1.26), encoded by k141_7_20.
- CTP + H+ + 1,2-dioctadec-11-enoyl-sn-glycerol 3-phosphate → CDP-1,2-dioctadec-11-enoylglycerol + Diphosphate in the cytosol. CDP-diacylglycerol synthetase (n-C18:1) (EC 2.7.7.41), encoded by k141_39_41 or k141_3_3.
- H2O + 1,2-dioctadec-11-enoyl-sn-glycerol 3-phosphate → 1,2-Diacyl-sn-glycerol (dioctadec-11-enoyl, n-C18:1) + Phosphate in the cytosol. Phosphatidate phosphatase (n-C18:1), encoded by k141_11_24.
- 1,2-Diacyl-sn-glycerol (dioctadec-11-enoyl, n-C18:1) + ATP → ADP + H+ + 1,2-dioctadec-11-enoyl-sn-glycerol 3-phosphate in the cytosol. Diacylglycerol kinase (n-C18:1), encoded by k141_228_18.

Genes: k141_263_38, k141_263_37, k141_206_55, k141_206_51, k141_221_2, k141_7_51, k141_61_20, k141_206_158, k141_7_20, k141_206_99, k141_20_37, k141_251_41, k141_228_18, k141_178_5, k141_39_41, k141_3_3, k141_228_17, k141_199_55, k141_185_83, k141_106_53, k141_185_107, k141_244_14, k141_103_57, k141_11_24, k141_79_29, k141_175_20, k141_103_53, k141_46_41, k141_264_66

Subsystem: Glycerophospholipid metabolism